iYLI647 (yanglu12/FBA_Analysis), a genome-scale metabolic model of Yarrowia lipolytica CLIB122: subsystems with one or two reactions

Starch Metabolism
- 1 3 beta D Glucan + H2O => D_Glucose in the cytoplasm. Endo 1 3 beta glucan glucohydrase, encoded by YALI0F05390g.
- 1 3 beta D Glucan + H2O => D_Glucose in the extracellular. Exo 1 3 beta glucan glucohydrase, encoded by YALI0F05390g.

biomass
- 0.281481 1 3 beta D Glucan + 23.09 H2O + 0.0296749 L_Aspartate + 23.09 ATP + 0.0482 AMP + 0.002047 Trehalose + 0.038228 L_Glutamate + 0.0192388 L_Arginine + 0.038228 L_Glutamine + 0.0978467 L_Alanine + 0.0922043 Glycine + 0.00691714 L_Methionine + 0.0336301 L_Proline + 0.0296749 L_Asparagine + 0.0368 CMP + 0.000586502 L_Cysteine + 0.00138578 dAMP + 0.00143552 dCMP + 0.00127005 dGMP + 0.00142452 dTMP + 0.0352507 Ergosterol + 0.259113 Chitin monomer + 0.0593 GMP + 0.00837799 L_Histidine + 0.0144342 L_Isoleucine + 0.0310067 L_Leucine + 0.0430829 L_Lysine + 0.07037 Mannan + 5.77476e-05 Phosphatidate yeast specific + 0.000346485 Phosphatidylcholine yeast specific + 0.000236765 phosphatidylethanolamine yeast specific + 0.0127395 L_Phenylalanine + 3.46485e-05 phosphatidylserine yeast specific + 7.50719e-05 phosphatidyl 1D myo inositol yeast specific + 0.0472168 L_Serine + 0.02 Sulfate + 0.0340926 L_Threonine + 0.000234034 triglyceride yeast specific + 0.000324783 L_Tryptophan + 0.0063004 L_Tyrosine + 0.0397 UMP + 0.0280692 L_Valine + 0.00302929 zymosterol => 23.09 H + 23.09 Phosphate + 23.09 ADP in the cytoplasm. biomass yarrowia carbon limiting, no gene assigned.
- 0.257114 1 3 beta D Glucan + 20.31 H2O + 0.0262877 L_Aspartate + 20.31 ATP + 0.00143204 AMP + 0.0018698 Trehalose + 0.0321922 L_Glutamate + 0.0180653 L_Arginine + 0.0321922 L_Glutamine + 0.09496 L_Alanine + 0.0826186 Glycine + 0.00285954 L_Methionine + 0.0286881 L_Proline + 0.0262877 L_Asparagine + 0.00147812 CMP + 0.000519556 L_Cysteine + 0.0165139 dAMP + 0.0171067 dCMP + 0.0151347 dGMP + 0.0169755 dTMP + 0.0606508 Ergosterol + 0.236682 Chitin monomer + 0.00131524 GMP + 0.00703108 L_Histidine + 0.0137338 L_Isoleucine + 0.0288883 L_Leucine + 0.0315278 L_Lysine + 0.0642783 Mannan + 8.46894e-05 Phosphatidate yeast specific + 0.000577881 Phosphatidylcholine yeast specific + 0.000577881 phosphatidylethanolamine yeast specific + 0.0120134 L_Phenylalanine + 0.000109598 phosphatidylserine yeast specific + 0.00012554 phosphatidyl 1D myo inositol yeast specific + 0.0467481 L_Serine + 0.02 Sulfate + 0.0317907 L_Threonine + 0.000389106 triglyceride yeast specific + 0.000287711 L_Tryptophan + 0.00623786 L_Tyrosine + 0.0015337 UMP + 0.0259463 L_Valine + 0.00348438 zymosterol => 20.31 H + 20.31 Phosphate + 20.31 ADP in the cytoplasm. biomass yarrowia nitrogen limiting, no gene assigned.

Asparagine metabolism
- ATP + L_Asparagine + tRNA Asn => AMP + Diphosphate + L Asparaginyl tRNA Asn in the cytoplasm. Asparaginyl tRNA synthetase (EC 6.1.1.22), encoded by (YALI0E04939g) and (YALI0E05005g).
- ATP + L_Asparagine + tRNA Asn => AMP + Diphosphate + L Asparaginyl tRNA Asn in the mitochondrion. asparaginyl tRNA synthetase miotchondrial (EC 6.1.1.22), encoded by YALI0E04939g.

Aminosugar Metabolism
- H2O + Chitin monomer => H + Acetate + Chitosan in the cytoplasm. chitin deacetylase, encoded by YALI0F30833g.

Methane Metabolism
- H2O + S_Formylglutathione <=> H + Formate + Reduced_glutathione in the cytoplasm. S Formylglutathione hydralase, encoded by YALI0C20405g.
- NAD+ + Formate => CO2 + Nicotinamide adenine dinucleotide reduced in the cytoplasm. formate dehydrogenase (EC 1.2.1.2), encoded by (YALI0A12353g) or (YALI0B22506g) or (YALI0C08074g) or (YALI0C14344g) or (YALI0E14256g) or (YALI0F13937g) or (YALI0F15983g).

Glucosamine Metabolism
- H2O + D Glucosamine 6 phosphate => Ammonium + D Fructose 6 phosphate in the cytoplasm. glucosamine 6 phosphate deaminase (EC 3.5.99.6), encoded by YALI0C01419g.

Mannitol Metabolism
- NAD+ + D Mannitol 1 phosphate <=> H + Nicotinamide adenine dinucleotide reduced + D Fructose 6 phosphate in the cytoplasm. mannitol 1 phosphate 5 dehydrogenase (EC 1.1.1.17), no gene assigned.

Transport peroxisomal
- O2 [cytoplasm] <=> O2 [peroxisome]. oxygen transport peroxisome, no gene assigned.

Dicarboxylic acid degradation (C10DCA)
- Coenzyme_A + ATP + Decanedioate <=> AMP + Diphosphate + Decanedioyl-Coa in the peroxisome. Dicarboxylic-acid--CoA ligase (decandioate), no gene assigned.

Dicarboxylic acid degradation (C12DCA)
- Coenzyme_A + ATP + Dodecanedioate <=> AMP + Diphosphate + Dodecanedioyl-Coa in the peroxisome. Dicarboxylic-acid--CoA ligase (dodecandioate), no gene assigned.

Dicarboxylic acid degradation (C16DCA)
- Coenzyme_A + ATP + DHexadecanedioate <=> AMP + Diphosphate + Hexadecanedioyl-Coa in the peroxisome. Dicarboxylic-acid--CoA ligase (hexadecandioate), no gene assigned.